1,3-propanediol biosynthesis (engineered) in Parabacteroides merdae ATCC 43184
Subsystem of Generated by homology with MetaCyc database (JunGeng/Microbiota-D3), a genome-scale metabolic model of Parabacteroides merdae ATCC 43184. It holds 5 reactions and 7 genes.

- 1,3-propanediol + NADP+ <-> 3-hydroxypropionaldehyde + NADPH + H+ in the system. 1,3-propanediol dehydrogenase, encoded by DY317_RS00105.
- ATP + D-Glucose -> ADP + D-glucose-6-phosphate + H+ in the system. glucokinase;alpha-D-glucopyranose 6-kinase;ATP:D-glucose 6-phosphotransferase;hexokinase (EC 2.7.1.1, 2.7.1.2), encoded by DY317_RS09945.
- D-glucose-6-phosphate <-> beta-D-fructofuranose 6-phosphate in the system. phosphohexose isomerase;phosphoglucose isomerase;glucose-6-phosphate isomerase;Glucose-6-phosphate isomerase;glucose 6-phosphate isomerase (EC 5.3.1.9), encoded by DY317_RS03540.
- ATP + beta-D-fructofuranose 6-phosphate -> ADP + beta-D-fructose 1,6-bisphosphate + H+ in the system. 6-phosphofructokinase;6-phosphofructose kinase (EC 2.7.1.11), encoded by pfkA or pfkA or DY317_RS09035.
- beta-D-fructose 1,6-bisphosphate <-> glycerone phosphate + D-glyceraldehyde 3-phosphate in the system. fructose-bisphosphate aldolase;fructose-1,6-bisphosphate aldolase;D-fructose-1,6-bisphosphate D-glyceraldehyde-3-phosphate-lyase (glycerone-phosphate-forming);fructose bisphosphate aldolase;D-fructose 1,6-bisphosphate aldolase (EC 4.1.2.13), encoded by DY317_RS00830 or DY317_RS03420.